One subsystem of KBase model GCF_000021045.1, a genome-scale metabolic model of Azotobacter vinelandii DJ: 23 reactions and 30 genes.
The model file names no subsystems; reactions are grouped by the subsystem or pathway that their identifiers have in BiGG, VMH, KEGG or MetaCyc, so a group may be only a fragment of its pathway.

- NAD + 2-methyl-3-hydroxy-butyryl-CoA <-> NADH + H+ + 2-Methylacetoacetyl-CoA in the cytosol. (2S,3S)-3-hydroxy-2-methylbutanoyl-CoA:NAD+ oxidoreductase (EC 1.1.1.178, 1.1.1.35), encoded by AVIN_RS06590 and AVIN_RS07965 and AVIN_RS07535 and AVIN_RS15355 and AVIN_RS23565 and AVIN_RS06180 and AVIN_RS03430. KEGG R04203.
- Acetyl-CoA + Propionyl-CoA <-> CoA + 2-Methylacetoacetyl-CoA in the cytosol. acetyl-CoA:propanoyl-CoA 2-C-acetyltransferase (EC 2.3.1.16, 2.3.1.9), encoded by AVIN_RS10805 and AVIN_RS06510 and AVIN_RS03435 and AVIN_RS23570 and AVIN_RS06595 and AVIN_RS07970 and AVIN_RS10175 and AVIN_RS07530. KEGG R00927.
- Dihydrolipoamide + Isobutyryl-CoA <-> CoA + S-(2-Methylpropionyl)-dihydrolipoamide in the cytosol. 2-methylpropanoyl-CoA:enzyme N6-(dihydrolipoyl)lysine S-(2-methylpropanoyl)transferase (EC 2.3.1.168), encoded by AVIN_RS04900. KEGG R02662.
- Lipoamide + 2-Methyl-1-hydroxypropyl-TPP <-> TPP + S-(2-Methylpropionyl)-dihydrolipoamide in the cytosol. rxn07431 (EC 1.2.4.4), encoded by AVIN_RS04895 and AVIN_RS04890. KEGG R07600.
- TPP + H+ + 3MOP -> CO2 + 2-Methyl-1-hydroxybutyl-TPP in the cytosol. rxn07434 (EC 1.2.4.4), encoded by AVIN_RS04895 and AVIN_RS04890. KEGG R07603.
- Lipoamide + 2-Methyl-1-hydroxybutyl-TPP <-> TPP + S-(2-Methylbutanoyl)-dihydrolipoamide-E in the cytosol. rxn07435 (EC 1.2.4.4), encoded by AVIN_RS04895 and AVIN_RS04890. KEGG R07604.
- Lipoamide + 3-Methyl-1-hydroxybutyl-TPP <-> TPP + S-(3-Methylbutanoyl)-dihydrolipoamide-E in the cytosol. rxn07433 (EC 1.2.4.4), encoded by AVIN_RS04895 and AVIN_RS04890. KEGG R07602.
- TPP + H+ + 3-Methyl-2-oxobutanoate -> CO2 + 2-Methyl-1-hydroxypropyl-TPP in the cytosol. rxn07430 (EC 1.2.4.4), encoded by AVIN_RS04895 and AVIN_RS04890. KEGG R07599.
- TPP + H+ + 4MOP <-> CO2 + 3-Methyl-1-hydroxybutyl-TPP in the cytosol. rxn07432 (EC 1.2.4.4), encoded by AVIN_RS04895 and AVIN_RS04890. KEGG R07601.
- Dihydrolipoamide + Isovaleryl-CoA <-> CoA + S-(3-Methylbutanoyl)-dihydrolipoamide-E in the cytosol. 3-methylbutanoyl-CoA:enzyme N6-(dihydrolipoyl)lysine S-(3-methylbutanoyl)transferase (EC 2.3.1.168), encoded by AVIN_RS04900. KEGG R04097.
- Dihydrolipoamide + 2-Methylbutyryl-CoA <-> CoA + S-(2-Methylbutanoyl)-dihydrolipoamide-E in the cytosol. (S)-2-methylbutanoyl-CoA:enzyme N6-(dihydrolipoyl)lysine S-(2-methylbutanoyl)transferase (EC 2.3.1.168), encoded by AVIN_RS04900. KEGG R03174.
- HMG-CoA <-> H2O + 3-Methylglutaconyl-CoA in the cytosol. (S)-3-Hydroxy-3-methylglutaryl-CoA hydro-lyase (trans-3-methylglutaconyl-CoA-forming) (EC 4.2.1.18), encoded by AVIN_RS22645. KEGG R02085.
- ATP + H2CO3 + Dimethylacryloyl-CoA <-> ADP + Phosphate + H+ + 3-Methylglutaconyl-CoA in the cytosol. 3-Methylcrotonoyl-CoA:carbon-dioxide ligase (ADP-forming) (EC 6.4.1.4), encoded by AVIN_RS22640 or AVIN_RS22650. KEGG R04138.
- 2-Oxoglutarate + L-Isoleucine <-> L-Glutamate + 3MOP in the cytosol. L-Isoleucine:2-oxoglutarate aminotransferase (EC 2.6.1.42), encoded by AVIN_RS20465. KEGG R02199.
- 2-Oxoglutarate + L-Valine <-> L-Glutamate + 3-Methyl-2-oxobutanoate in the cytosol. L-Valine:2-oxoglutarate aminotransferase (EC 2.6.1.42, 2.6.1.6), encoded by AVIN_RS20465. KEGG R01214.
- 2-Oxoglutarate + L-Leucine <-> L-Glutamate + 4MOP in the cytosol. L-Leucine:2-oxoglutarate aminotransferase (EC 2.6.1.42, 2.6.1.6, 2.6.1.67), encoded by AVIN_RS20465. KEGG R01090.
- H2O + NAD + L-Leucine <-> NADH + NH3 + H+ + 4MOP in the cytosol. L-leucine:NAD+ oxidoreductase(deaminating) (EC 1.4.1.9), encoded by AVIN_RS04885. KEGG R01088.
- H2O + NAD + L-Valine <-> NADH + NH3 + H+ + 3-Methyl-2-oxobutanoate in the cytosol. L-Valine:NAD+ oxidoreductase(deaminating) (EC 1.4.1.-, 1.4.1.23, 1.4.1.9), encoded by AVIN_RS04885. KEGG R01434.
- H2O + Methacrylyl-CoA <-> (S)-3-Hydroxyisobutyryl-CoA in the cytosol. (S)-3-Hydroxyisobutyryl-CoA hydro-lyase (EC 4.2.1.17), encoded by AVIN_RS06180 or (AVIN_RS06590 and AVIN_RS07965 and AVIN_RS07535 and AVIN_RS08085 and AVIN_RS23565 and AVIN_RS04860). KEGG R04224.
- H2O + (S)-3-Hydroxyisobutyryl-CoA -> CoA + H+ + 3-Hydroxyisobutyrate in the cytosol. (S)-3-Hydroxyisobutyryl-CoA hydrolase (EC 3.1.2.4), encoded by AVIN_RS04850 and AVIN_RS09660. KEGG R05064.
- 2-methyl-3-hydroxy-butyryl-CoA <-> H2O + Tiglyl-CoA in the cytosol. (2S,3S)-3-Hydroxy-2-methylbutanoyl-CoA hydro-liase (EC 4.2.1.17), encoded by (AVIN_RS06590 and AVIN_RS07965 and AVIN_RS07535 and AVIN_RS08085 and AVIN_RS23565 and AVIN_RS04860) or AVIN_RS06180. KEGG R04204.
- FADH2 + Dimethylacryloyl-CoA -> FAD + H+ + Isovaleryl-CoA in the cytosol. 3-Methylbutanoyl-CoA:(acceptor) 2,3-oxidoreductase (EC 1.3.8.4, 1.3.99.10, 1.3.99.3), encoded by AVIN_RS22655. KEGG R04095.
- L-Alanine + 3-Oxo-2-methylpropanoate <-> Pyruvate + L-3-Amino-isobutyrate in the cytosol. L-Alanine:3-oxopropanoate aminotransferase (EC 2.6.1.18), encoded by AVIN_RS10415 and AVIN_RS22340. KEGG R04187.

Genes: AVIN_RS04895, AVIN_RS04890, AVIN_RS04850, AVIN_RS09660, AVIN_RS06590, AVIN_RS07965, AVIN_RS07535, AVIN_RS15355, AVIN_RS23565, AVIN_RS06180, AVIN_RS03430, AVIN_RS04900, AVIN_RS22645, AVIN_RS20465, AVIN_RS04885, AVIN_RS08085, AVIN_RS04860, AVIN_RS22655, AVIN_RS10415, AVIN_RS22340, AVIN_RS22640, AVIN_RS22650, AVIN_RS10805, AVIN_RS06510, AVIN_RS03435, AVIN_RS23570, AVIN_RS06595, AVIN_RS07970, AVIN_RS10175, AVIN_RS07530

Subsystem: Valine, leucine and isoleucine degradation